Shewanella_woodyi_ATCC_51908_SEED_model (yw595/SEED): Reactions with no subsystem (part 4 of 4)
Organism: Shewanella woodyi ATCC 51908
619 reactions and 332 genes.

- H2O + 4-Nitrophenyl phosphate => Phosphate + H+ + PNP in the cytosol. 4-Nitrophenyl phosphate phosphohydrolase (EC 3.1.3.1), encoded by (peg.1197) or (peg.1338 and peg.1339) or (peg.1937) or (peg.4084).
- ATP + CoA + H+ + fa4 => PPi + AMP + fa4coa in the cytosol. FACOAL150(anteiso) (EC 6.2.1.3), encoded by (peg.2090) or (peg.2296) or (peg.2382) or (peg.2909) or (peg.3123) or (peg.3944) or (peg.3985) or (peg.4529) or (peg.4801).
- NAD + (3S)-3-Hydroxyadipyl-CoA <=> NADH + H+ + 3-Oxoadipyl-CoA in the cytosol. (S)-3-hydroxyacyl-CoA:NAD+ oxidoreductase (EC 1.1.1.35), encoded by (peg.21 and peg.3164) or (peg.213 and peg.3164) or (peg.2992 and peg.3164).
- NAD + (S)-3-Hydroxydodecanoyl-CoA <=> NADH + H+ + 3-Oxododecanoyl-CoA in the cytosol. (S)-3-Hydroxydodecanoyl-CoA:NAD+ oxidoreductase (EC 1.1.1.35), encoded by (peg.21 and peg.3164) or (peg.213 and peg.3164) or (peg.2992 and peg.3164).
- H2O [cytosol] + ATP [cytosol] + Cys-Gly [extracellular] => ADP [cytosol] + Phosphate [cytosol] + H+ [cytosol] + Cys-Gly [cytosol]. Dipeptide transport via ABC system (cgly) (EC 3.6.3.23, 3.A.1.5.-), encoded by peg.3068 and peg.3069.
- ATP + CoA + H+ + fa3 => PPi + AMP + fa3coa in the cytosol. FACOAL150(ISO) (EC 6.2.1.3), encoded by (peg.2090) or (peg.2296) or (peg.2382) or (peg.2909) or (peg.3123) or (peg.3944) or (peg.3985) or (peg.4529) or (peg.4801).
- H+ [extracellular] + Thymidine [extracellular] <=> H+ [cytosol] + Thymidine [cytosol]. Thymidine ion-coupled transport, encoded by (peg.2646 and peg.3155) or (peg.3155 and peg.3508) or (peg.3155 and peg.3835) or (peg.3155 and peg.4856).
- Isopentenyldiphosphate + Farnesyldiphosphate => PPi + Geranylgeranyl diphosphate in the cytosol. trans,trans-Farnesyl-diphosphate:isopentenyl-diphosphate (EC 2.5.1.29), encoded by (peg.3436) or (peg.993).
- Isopentenyldiphosphate + Geranylgeranyl diphosphate => PPi + pendp in the cytosol. GGTT (EC 2.5.1.81), encoded by (peg.3436) or (peg.993).
- Isopentenyldiphosphate + pendp => PPi + all-trans-Hexaprenyl diphosphate in the cytosol. PPTT (EC 2.5.1.33), encoded by (peg.3436) or (peg.993).
- Isopentenyldiphosphate + all-trans-Hexaprenyl diphosphate => PPi + all-trans-Heptaprenyl diphosphate in the cytosol. trans-hexaprenyltranstransferase (EC 2.5.1.30), encoded by (peg.3436) or (peg.993).
- Isopentenyldiphosphate + all-trans-Heptaprenyl diphosphate => PPi + Farnesylfarnesylgeraniol in the cytosol. rxn12008 (EC 2.5.1.-), encoded by (peg.3436) or (peg.993).
- H+ + 1-4-Dihydroxy-2-naphthoate + Farnesylfarnesylgeraniol => CO2 + PPi + 2-Demethylmenaquinol 8 in the cytosol. 1,4-dihydroxy-2-naphthoate octaprenyltransferase (EC 2.5.1.74), encoded by peg.3177.
- H+ + Malonyl-acyl-carrierprotein- + 12-methyl-tridecanoyl-ACP => CO2 + ACP + 14-methyl-3-oxo-pentadecanoyl-ACP in the cytosol. 12-methyl-tridecanoyl-ACP:malonyl-[acyl-carrier-protein] C-acyltransferase (decarboxylating) (EC 2.3.1.0), encoded by (peg.1650 and peg.1652 and peg.2024) or (peg.2020 and peg.2024) or (peg.2024 and peg.3125) or (peg.2024 and peg.3147).
- NADPH + H+ + 14-methyl-3-oxo-pentadecanoyl-ACP <=> NADP + 14-methyl-3-hydroxy-pentadecanoyl-ACP in the cytosol. 14-methyl-3-oxo-pentadecanoyl-ACP:NADP+ oxidoreductase (EC 1.1.1.0), encoded by (peg.1844) or (peg.2022).
- 14-methyl-3-hydroxy-pentadecanoyl-ACP <=> H2O + 14-methyl-trans-pentadec-2-enoyl-ACP in the cytosol. 14-methyl-3-hydroxy-pentadecanoyl-ACP hydro-lyase (EC 4.2.1.0), encoded by peg.3235.
- K+ [extracellular] <=> K+ [cytosol]. Potassium uptake (EC 1.A.1.-.-), encoded by (peg.1923) or (peg.4130) or (peg.4283) or (peg.4455).
- AMP + H+ + Triphosphate <=> ADP + PPi in the cytosol. adenylate kinase (Inorganic triphosphate) (EC 2.7.4.3), encoded by peg.1778.
- H+ + H2CO3 <=> H2O + CO2 in the cytosol. Carbonic acid hydro-lyase (EC 4.2.1.1), encoded by peg.2162.
- H2O + dUMP => Phosphate + H+ + Deoxyuridine in the cytosol. 5'-nucleotidase (dUMP) (EC 3.1.3.5), encoded by (peg.1524) or (peg.1931 and peg.1932) or (peg.2208) or (peg.3308).
- H+ [extracellular] + Deoxyuridine [extracellular] <=> H+ [cytosol] + Deoxyuridine [cytosol]. deoxyuridine transport in via proton symport, encoded by (peg.2646 and peg.3155) or (peg.3155 and peg.3508) or (peg.3155 and peg.3835) or (peg.3155 and peg.4856).
- H2O [cytosol] + ATP [cytosol] + ala-L-glu-L [extracellular] => ADP [cytosol] + Phosphate [cytosol] + H+ [cytosol] + ala-L-glu-L [cytosol]. Dipeptide transport via ABC system (ala-glu) (EC 3.A.1.5.-), encoded by peg.3068 and peg.3069.
- H2O [cytosol] + ATP [cytosol] + Gly-Gln [extracellular] => ADP [cytosol] + Phosphate [cytosol] + H+ [cytosol] + Gly-Gln [cytosol]. Dipeptide transport via ABC system (gly-gln) (EC 3.6.3.23, 3.A.1.5.-), encoded by peg.3068 and peg.3069.
- H2O [cytosol] + ATP [cytosol] + L-Methionine [extracellular] => ADP [cytosol] + Phosphate [cytosol] + L-Methionine [cytosol] + H+ [cytosol]. L-Methionine ABC transport (EC 3.6.3.22), encoded by peg.2001.
- H+ [extracellular] + L-Isoleucine [extracellular] <=> H+ [cytosol] + L-Isoleucine [cytosol]. Branched chain amino acid:H+ symporter (Isoleucine), encoded by peg.886.
- H2O [cytosol] + ATP [cytosol] + gly-asn-L [extracellular] => ADP [cytosol] + Phosphate [cytosol] + H+ [cytosol] + gly-asn-L [cytosol]. Dipeptide transport via ABC system (gly-asn) (EC 3.A.1.5.-), encoded by peg.3068 and peg.3069.
- NAD + (S)-Hydroxydecanoyl-CoA <=> NADH + H+ + 3-Oxodecanoyl-CoA in the cytosol. (S)-Hydroxydecanoyl-CoA:NAD+ oxidoreductase (EC 1.1.1.35), encoded by (peg.21 and peg.3164) or (peg.213 and peg.3164) or (peg.2992 and peg.3164).
- ATP + CoA + H+ + fa12 => PPi + AMP + fa12coa in the cytosol. FACOAL170(anteiso) (EC 6.2.1.3), encoded by (peg.2090) or (peg.2296) or (peg.2382) or (peg.2909) or (peg.3123) or (peg.3944) or (peg.3985) or (peg.4529) or (peg.4801).
- H2O [cytosol] + ATP [cytosol] + Cd2+ [cytosol] => ADP [cytosol] + Phosphate [cytosol] + H+ [cytosol] + Cd2+ [extracellular]. cadmium transport out via ABC system (EC 3.6.3.3, 3.6.3.46, 3.A.3.-.-), encoded by peg.3157.
- UDP-N-acetylglucosamine + Phosphoenolpyruvate <=> Phosphate + H+ + UDP-N-acetylglucosamine enolpyruvate in the cytosol. Phosphoenolpyruvate:UDP-N-acetyl-D-glucosamine (EC 2.5.1.7), encoded by peg.4175.
- NADPH + H+ + UDP-N-acetylglucosamine enolpyruvate => NADP + UDP-MurNAc in the cytosol. UDP-N-acetylmuramate:NADP+ oxidoreductase (EC 1.1.1.158, 1.3.1.98), encoded by peg.4649.
- H+ [extracellular] + Cytosine [extracellular] <=> H+ [cytosol] + Cytosine [cytosol]. cytosine transport in via proton symport, encoded by peg.1834.
- S-Dihydroorotate + Ubiquinone-8 => Orotate + Ubiquinol-8 in the cytosol. dihydoorotic acid dehydrogenase (quinone8) (EC 1.3.3.1, 1.3.5.2), encoded by peg.2121.
- H+ + Malonyl-acyl-carrierprotein- + 6-methyl-heptanoyl-ACP => CO2 + ACP + 8-methyl-3-oxo-nonanoyl-ACP in the cytosol. 6-methyl-heptanoyl-ACP:malonyl-[acyl-carrier-protein] C-acyltransferase (decarboxylating) (EC 2.3.1.0), encoded by (peg.1650 and peg.1652 and peg.2024) or (peg.2020 and peg.2024) or (peg.2024 and peg.3125) or (peg.2024 and peg.3147).
- NADPH + H+ + 8-methyl-3-oxo-nonanoyl-ACP <=> NADP + 8-methyl-3-hydroxy-nonanoyl-ACP in the cytosol. 8-methyl-3-oxo-nonanoyl-ACP:NADP+ oxidoreductase (EC 1.1.1.0), encoded by (peg.1844) or (peg.2022).
- 8-methyl-3-hydroxy-nonanoyl-ACP <=> H2O + 8-methyl-trans-non-2-enoyl-ACP in the cytosol. 8-methyl-3-hydroxy-nonanoyl-ACP hydro-lyase (EC 4.2.1.0), encoded by peg.3235.
- H2O [cytosol] + ATP [cytosol] + L-Methionine S-oxide [extracellular] => ADP [cytosol] + Phosphate [cytosol] + H+ [cytosol] + L-Methionine S-oxide [cytosol]. L-methionine S-oxide transport via ABC system, encoded by peg.2001.
- FADH2 + Ubiquinone-8 => FAD + Ubiquinol-8 in the cytosol. succinate dehyrdogenase, encoded by (peg.1813 and peg.1814 and peg.1815 and peg.1816) or (peg.504 and peg.505).
- (S)-Hydroxyhexanoyl-CoA <=> H2O + (2E)-Hexenoyl-CoA in the cytosol. (S)-Hydroxyhexanoyl-CoA hydro-lyase (EC 4.2.1.17), encoded by (peg.118) or (peg.21) or (peg.213) or (peg.2992) or (peg.4147) or (peg.4272).
- NAD + NADPH <=> NADH + NADP in the cytosol. NADPH:NAD+ oxidoreductase (B-specific) (EC 1.6.1.2), encoded by peg.2800 and peg.2801.
- ATP + CoA + Propionate <=> ADP + Phosphate + Propionyl-CoA in the cytosol. Propanoate:CoA ligase (ADP-forming) (EC 6.2.1.13), encoded by peg.2696.
- H2O [cytosol] + ATP [cytosol] + gly-asp-L [extracellular] => ADP [cytosol] + Phosphate [cytosol] + H+ [cytosol] + gly-asp-L [cytosol]. Dipeptide transport via ABC system (gly-asp) (EC 3.6.3.23), encoded by peg.3068 and peg.3069.
- H2O [cytosol] + ATP [cytosol] + Hg2+ [cytosol] => ADP [cytosol] + Phosphate [cytosol] + H+ [cytosol] + Hg2+ [extracellular]. Mercury (Hg+2) ABC transporter, encoded by peg.3157.
- ATP + GTP <=> AMP + Guanosine 5'-triphosphate,3'-diphosphate in the cytosol. ATP:GTP 3'-pyrophosphotransferase (EC 2.7.6.5), encoded by (peg.3316) or (peg.4525).
- H2O + Guanosine 5'-triphosphate,3'-diphosphate => Phosphate + H+ + Guanosine 3',5'-bis(diphosphate) in the cytosol. Guanosine 3'-diphosphate 5'-triphosphate 5'-phosphohydrolase (EC 3.6.1.11), encoded by peg.510.
- H2O + Guanosine 3',5'-bis(diphosphate) => PPi + GDP in the cytosol. Guanosine-3',5'-bis(diphosphate) 3'-pyrophosphohydrolase (EC 3.1.7.2), encoded by peg.4525.
- H+ + Malonyl-acyl-carrierprotein- + 10-methyl-undecanoyl-ACP => CO2 + ACP + 12-methyl-3-oxo-tridecanoyl-ACP in the cytosol. 10-methyl-undecanoyl-ACP:malonyl-[acyl-carrier-protein] C-acyltransferase (decarboxylating) (EC 2.3.1.0), encoded by (peg.1650 and peg.1652 and peg.2024) or (peg.2020 and peg.2024) or (peg.2024 and peg.3125) or (peg.2024 and peg.3147).
- NADPH + H+ + 12-methyl-3-oxo-tridecanoyl-ACP <=> NADP + 12-methyl-3-hydroxy-tridecanoyl-ACP in the cytosol. 12-methyl-3-oxo-tridecanoyl-ACP:NADP+ oxidoreductase (EC 1.1.1.0), encoded by (peg.1844) or (peg.2022).
- 12-methyl-3-hydroxy-tridecanoyl-ACP <=> H2O + 12-methyl-trans-tridec-2-enoyl-ACP in the cytosol. 12-methyl-3-hydroxy-tridecanoyl-ACP hydro-lyase (EC 4.2.1.0), encoded by peg.3235.
- NADP + Protein dithiol <=> NADPH + H+ + Protein disulfide in the cytosol. NADPH:protein-disulfide oxidoreductase (EC 1.8.1.8), encoded by peg.4106.
- ATP + NH3 + Undecaprenyl-diphospho-N-acetylmuramoyl-(N-acetylglucosamine)-L-alanyl-D-glutamyl-L-lysyl-D-alanyl-D-alanine => ADP + Phosphate + H+ + Undecaprenyl-diphospho-N-acetylmuramoyl-(N-acetylglucosamine)-L-alanyl-D-glutaminyl-L-lysyl-D-alanyl-D-alanine in the cytosol. Undecaprenyl-diphospho-N-acetylmuramoyl-(N-acetylglucosamine)- (EC 6.3.1.2), encoded by peg.4585.
- H2O [cytosol] + ATP [cytosol] + L-alanylglycine [extracellular] => ADP [cytosol] + Phosphate [cytosol] + H+ [cytosol] + L-alanylglycine [cytosol]. Dipeptide transport via ABC system (ala-gly) (EC 3.6.3.23, 3.A.1.5.-), encoded by peg.3068 and peg.3069.
- H+ + Malonyl-acyl-carrierprotein- + 8-methyl-nonanoyl-ACP => CO2 + ACP + 10-methyl-3-oxo-undecanoyl-ACP in the cytosol. 8-methyl-nonanoyl-ACP:malonyl-[acyl-carrier-protein] C-acyltransferase (decarboxylating) (EC 2.3.1.0), encoded by (peg.1650 and peg.1652 and peg.2024) or (peg.2020 and peg.2024) or (peg.2024 and peg.3125) or (peg.2024 and peg.3147).
- NADPH + H+ + 10-methyl-3-oxo-undecanoyl-ACP <=> NADP + 10-methyl-3-hydroxy-undecanoyl-ACP in the cytosol. 10-methyl-3-oxo-undecanoyl-ACP:NADP+ oxidoreductase (EC 1.1.1.0), encoded by (peg.1844) or (peg.2022).
- 10-methyl-3-hydroxy-undecanoyl-ACP <=> H2O + 10-methyl-trans-undec-2-enoyl-ACP in the cytosol. 10-methyl-3-hydroxy-undecanoyl-ACP hydro-lyase (EC 4.2.1.0), encoded by peg.3235.
- (S)-Hydroxydecanoyl-CoA <=> H2O + (2E)-Decenoyl-CoA in the cytosol. (S)-Hydroxydecanoyl-CoA hydro-lyase (EC 4.2.1.17), encoded by (peg.118) or (peg.21) or (peg.213) or (peg.2992) or (peg.4147) or (peg.4272).
- H2O + 4-(Phosphonooxy)-threonine => Phosphate + H+ + 4-Hydroxy-L-threonine in the cytosol. O-Phospho-4-hydroxy-L-threonine phospho-lyase (adding water) (EC 4.2.3.1), encoded by peg.1261.
- H2O + 4-Guanidinobutanamide => NH3 + 4-Guanidinobutanoate in the cytosol. 4-Guanidinobutanamide amidohydrolase (EC 3.5.1.4), encoded by (peg.1980) or (peg.1985).
- H2O [cytosol] + ATP [cytosol] + Cbl [extracellular] => ADP [cytosol] + Phosphate [cytosol] + H+ [cytosol] + Cbl [cytosol]. Cob(1)alamin transport via ABC system (EC 3.6.3.33), encoded by peg.3687 and peg.4027 and peg.4034.
- H+ [extracellular] + Deoxyinosine [extracellular] <=> H+ [cytosol] + Deoxyinosine [cytosol]. deoxyinosine transport in via proton symport, encoded by (peg.2646 and peg.3155) or (peg.3155 and peg.3508) or (peg.3155 and peg.3835) or (peg.3155 and peg.4856).
- H2O + H+ + 2-Phenylacetamide <=> NH3 + PACT in the cytosol. 2-phenylacetamide amidohydrolase (EC 3.5.1.4), encoded by (peg.1980) or (peg.1985).
- ATP + CoA + PACT => PPi + AMP + Phenylacetyl-CoA in the cytosol. Phenylacetate:CoA ligase (EC 6.2.1.30), encoded by peg.226.
- 0.5 O2 [cytosol] + 2.5 H+ [cytosol] + Ubiquinol-8 [cytosol] => H2O [cytosol] + 2.5 H+ [extracellular] + Ubiquinone-8 [cytosol]. cytochrome oxidase bo3 (ubiquinol-8: 2.5 protons), encoded by (peg.1548 and peg.1549) or (peg.1813) or (peg.4113 and peg.4114) or (peg.426 and peg.427 and peg.428 and peg.429) or (peg.703 and peg.704).
- L-Tryptophan [extracellular] + H+ [extracellular] <=> L-Tryptophan [cytosol] + H+ [cytosol]. L-tryptophan transport in via proton symport (EC 2.A.3.1.-), encoded by peg.181.
- H2O [cytosol] + ATP [cytosol] + Gly-Met [extracellular] => ADP [cytosol] + Phosphate [cytosol] + H+ [cytosol] + Gly-Met [cytosol]. Dipeptide transport via ABC system (gly-met) (EC 3.6.3.23, 3.A.1.5.-), encoded by peg.3068 and peg.3069.
- H+ [extracellular] + Uracil [extracellular] <=> H+ [cytosol] + Uracil [cytosol]. Uracil ion-coupled transport (EC 2.A.40.-.-), encoded by peg.2141.
- H+ + Quinol + 2 NO <=> H2O + Chinone + Nitrous oxide in the cytosol. Nitrous-oxide:(acceptor) oxidoreductase (NO-forming) (EC 1.7.99.7), encoded by peg.754.
- UDP-N-acetylglucosamine <=> UDP-N-acetyl-D-galactosamine in the cytosol. UDP-N-acetyl-D-glucosamine 4-epimerase (EC 5.1.3.7), encoded by (peg.1694) or (peg.3618) or (peg.589).
- NAD + (S)-Hydroxyhexanoyl-CoA <=> NADH + H+ + 3-Oxohexanoyl-CoA in the cytosol. (S)-Hydroxyhexanoyl-CoA:NAD+ oxidoreductase (EC 1.1.1.35), encoded by (peg.21 and peg.3164) or (peg.213 and peg.3164) or (peg.2992 and peg.3164).
- H+ [extracellular] + Deoxyadenosine [extracellular] <=> H+ [cytosol] + Deoxyadenosine [cytosol]. DADNt2, encoded by (peg.2646 and peg.3155) or (peg.3155 and peg.3508) or (peg.3155 and peg.3835) or (peg.3155 and peg.4856).
- H2O [cytosol] + ATP [cytosol] + Ala-His [extracellular] => ADP [cytosol] + Phosphate [cytosol] + H+ [cytosol] + Ala-His [cytosol]. Dipeptide transport via ABC system (ala-his) (EC 3.6.3.23, 3.A.1.5.-), encoded by peg.3068 and peg.3069.
- (S)-3-Hydroxyhexadecanoyl-CoA <=> H2O + (2E)-Hexadecenoyl-CoA in the cytosol. (S)-3-Hydroxyhexadecanoyl-CoA hydro-lyase (EC 4.2.1.17), encoded by (peg.118) or (peg.21) or (peg.213) or (peg.2992) or (peg.4147) or (peg.4272).
- H2O [cytosol] + ATP [cytosol] + Gly-Leu [extracellular] => ADP [cytosol] + Phosphate [cytosol] + Gly-Leu [cytosol]. Gly-Leu ABC transporters (EC 3.A.1.5.-), encoded by peg.3068 and peg.3069.
- H2O + Benzamide => NH3 + Benzoate in the cytosol. Acylamide aminohydrolase (EC 3.5.1.4), encoded by (peg.1980) or (peg.1985).
- FAD + Butyryl-CoA <=> Crotonyl-CoA + FADH2 in the cytosol. Butanoyl-CoA:oxygen 2-oxidoreductase (EC 1.3.3.6), encoded by peg.3188.
- H2O [cytosol] + ATP [cytosol] + Pb [cytosol] => ADP [cytosol] + Phosphate [cytosol] + H+ [cytosol] + Pb [extracellular]. Lead (Pb+2) ABC transporter, encoded by peg.3157.
- H+ [extracellular] + Adenosine [extracellular] <=> H+ [cytosol] + Adenosine [cytosol]. ADNt2r, encoded by (peg.2646 and peg.3155) or (peg.3155 and peg.3508) or (peg.3155 and peg.3835) or (peg.3155 and peg.4856).
- Co2+ [extracellular] => Co2+ [cytosol]. cobalt transport in/out via permease (no H+), encoded by peg.2779.
- NADH + O2 + H+ + 3-Hydroxyphenylacetate => H2O + NAD + Homoprotocatechuate in the cytosol. 3-Hydroxyphenylacetate,NADH:oxygen oxidoreductase (3-hydroxylating) (EC 1.14.13.3), encoded by peg.1999.
- H2O [cytosol] + ATP [cytosol] + ala-L-asp-L [extracellular] => ADP [cytosol] + Phosphate [cytosol] + H+ [cytosol] + ala-L-asp-L [cytosol]. Dipeptide transport via ABC system (ala-asp) (EC 3.6.3.23, 3.A.1.5.-), encoded by peg.3068 and peg.3069.
- H2O + Acetamide => NH3 + Acetate in the cytosol. Acetamide amidohydrolase (EC 3.5.1.4), encoded by (peg.1980) or (peg.1985).
- ATP + CoA + H+ + fa6 => PPi + AMP + fa6coa in the cytosol. FACOAL160(ISO) (EC 6.2.1.3), encoded by (peg.2090) or (peg.2296) or (peg.2382) or (peg.2909) or (peg.3123) or (peg.3944) or (peg.3985) or (peg.4529) or (peg.4801).
- 3 H2O + 7,8-Dihydroneopterin 3'-triphosphate => 3 Phosphate + 3 H+ + Dihydroneopterin in the cytosol. 2-Amino-4-hydroxy-6-(erythro-1,2,3-trihydroxypropyl) (EC 3.1.3.1), encoded by (peg.1197) or (peg.1338 and peg.1339) or (peg.1937) or (peg.4084).
- H2O [cytosol] + ATP [cytosol] + L-Proline [extracellular] => ADP [cytosol] + Phosphate [cytosol] + H+ [cytosol] + L-Proline [cytosol]. L-Proline-ABC transport (EC 3.6.3.22), encoded by peg.1825 and peg.1826 and peg.1827.
- H2O [cytosol] + ATP [cytosol] + Gly-Phe [extracellular] => ADP [cytosol] + Phosphate [cytosol] + Gly-Phe [cytosol]. Gly-Phe ABC transporters (EC 3.A.1.5.-), encoded by peg.3068 and peg.3069.
- ATP + CoA + H+ + Acetoacetate => PPi + AMP + Acetoacetyl-CoA in the cytosol. Acetoacetate:CoA ligase (AMP-forming) (EC 6.2.1.16), encoded by peg.3186.
- H2O + 2',3'-Cyclic AMP => 3'-AMP in the cytosol. 2',3'-Cyclic AMP 3'-nucleotidohydrolase (EC 3.1.4.16), encoded by peg.1906.
- H2O + AppppA => 2 ADP in the cytosol. P1,P4-Bis(5'-nucleosyl)-tetraphosphate nucleotidebisphosphohydrolase (EC 3.6.1.41), encoded by peg.1002.
- (S)-3-Hydroxydodecanoyl-CoA <=> H2O + (2E)-Dodecenoyl-CoA in the cytosol. (S)-3-Hydroxydodecanoyl-CoA hydro-lyase (EC 4.2.1.17), encoded by (peg.118) or (peg.21) or (peg.213) or (peg.2992) or (peg.4147) or (peg.4272).
- H2O [cytosol] + ATP [cytosol] + Putrescine [extracellular] => ADP [cytosol] + Phosphate [cytosol] + H+ [cytosol] + Putrescine [cytosol]. Putrescine-ABC transport (EC 3.6.3.31), encoded by (peg.1121 and peg.1122 and peg.1123 and peg.1124 and peg.2364) or (peg.1121 and peg.1122 and peg.1123 and peg.1124 and peg.3329).
- H2O [cytosol] + ATP [cytosol] + Vitamin B12r [extracellular] => ADP [cytosol] + Phosphate [cytosol] + H+ [cytosol] + Vitamin B12r [cytosol]. Cobalamin uptake in via ABC transport (EC 3.6.3.33), encoded by peg.4027 and peg.4034.
- (S)-Hydroxyoctanoyl-CoA <=> H2O + (2E)-Octenoyl-CoA in the cytosol. (S)-Hydroxyoctanoyl-CoA hydro-lyase (EC 4.2.1.17), encoded by (peg.118) or (peg.21) or (peg.213) or (peg.2992) or (peg.4147) or (peg.4272).
- O2 + S-Dihydroorotate => H2O2 + Orotate in the cytosol. (S)-Dihydroorotate:oxygen oxidoreductase (EC 1.3.3.1), encoded by peg.2121.
- NAD + (S)-3-Hydroxytetradecanoyl-CoA <=> NADH + H+ + 3-Oxotetradecanoyl-CoA in the cytosol. (S)-3-Hydroxytetradecanoyl-CoA:NAD+ oxidoreductase (EC 1.1.1.35), encoded by (peg.21 and peg.3164) or (peg.213 and peg.3164) or (peg.2992 and peg.3164).
- H2O [cytosol] + ATP [cytosol] + ala-L-Thr-L [extracellular] => ADP [cytosol] + Phosphate [cytosol] + H+ [cytosol] + ala-L-Thr-L [cytosol]. Dipeptide transport via ABC system (ala-thr) (EC 3.A.1.5.-), encoded by peg.3068 and peg.3069.
- H2O [cytosol] + ATP [cytosol] + D-Methionine [extracellular] => ADP [cytosol] + Phosphate [cytosol] + H+ [cytosol] + D-Methionine [cytosol]. D-Methionine-ABC transport (EC 7.4.2.j), encoded by peg.2001.
- H2O [cytosol] + ATP [cytosol] + gly-pro-L [extracellular] => ADP [cytosol] + Phosphate [cytosol] + H+ [cytosol] + gly-pro-L [cytosol]. Dipeptide transport via ABC system (gly-pro-L) (EC 3.A.1.5.-), encoded by peg.3068 and peg.3069.
- H2O + gly-pro-L => Glycine + H+ + L-Proline in the cytosol. aminopeptidase, encoded by (peg.1066) or (peg.2114) or (peg.2355) or (peg.2657) or (peg.2962) or (peg.3154) or (peg.3247) or (peg.3560) or (peg.3748) or (peg.952).
- H2O + Nicotinate ribonucleotide => Phosphate + H+ + Nicotinate D-ribonucleoside in the cytosol. Nicotinate D-ribonucleotide phosphohydrolase (EC 3.1.3.5), encoded by (peg.1524) or (peg.1931 and peg.1932).
- Phosphate + Nicotinate D-ribonucleoside <=> Niacin + Ribose 1-phosphate in the cytosol. Nicotinate D-ribonucleoside:orthophosphate ribosyltransferase (EC 2.4.2.1), encoded by (peg.3384) or (peg.3503) or (peg.3834).
- PPi + Nicotinate ribonucleotide <=> H+ + PRPP + Niacin in the cytosol. Nicotinate D-ribonucleotide:pyrophosphate phosphoribosyltransferase (EC 2.4.2.11), encoded by GAPFILLING.
- PRPP + XAN => PPi + XMP in the cytosol. XMP:pyrophosphate phosphoribosyltransferase (EC 2.4.2.8), encoded by (peg.3770) or (peg.950).
- Phosphate + N-Ribosylnicotinamide <=> Nicotinamide + Ribose 1-phosphate in the cytosol. N-Ribosylnicotinamide:orthophosphate ribosyltransferase (EC 2.4.2.1), encoded by (peg.3384) or (peg.3503) or (peg.3834).
- 2 H+ [cytosol] + H2 [cytosol] + Ubiquinone-8 [cytosol] => 2 H+ [extracellular] + Ubiquinol-8 [cytosol]. hydrogenase (ubiquinone-8: 2 protons) (EC 1.18.99.1), encoded by peg.1548 and peg.2191.
- H2O + Nicotinamide ribonucleotide => Phosphate + H+ + N-Ribosylnicotinamide in the cytosol. Nicotinamide ribonucleotide phosphohydrolase (EC 3.1.3.5), encoded by (peg.1524) or (peg.1931 and peg.1932).
- H2O + PPi => 2 Phosphate + 2 H+ in the cytosol. Pyrophosphate phosphohydrolase (EC 3.6.1.1), encoded by peg.2436.
- Phosphate [cytosol] + H+ [cytosol] => Phosphate [extracellular] + H+ [extracellular]. PIt6 (EC 2.A.20.-.-), encoded by (peg.3133) or (peg.709).
- Succinylbenzoyl-CoA => CoA + 1-4-Dihydroxy-2-naphthoate in the cytosol. O-Succinylbenzoyl-CoA 1,4-dihydroxy-2-naphthoate-lyase (EC 4.1.3.36), encoded by peg.4827.
- NAD + CoA + ACTN <=> NADH + Acetyl-CoA + H+ + Acetaldehyde in the cytosol. Acetoin dehydrogenase (EC 2.3.1.190), encoded by peg.2899 and peg.2900 and peg.2902.
- H2O [cytosol] + ATP [cytosol] + Ala-Gln [extracellular] => ADP [cytosol] + Phosphate [cytosol] + H+ [cytosol] + Ala-Gln [cytosol]. Dipeptide transport via ABC system (ala-gln) (EC 3.6.3.23, 3.A.1.5.-), encoded by peg.3068 and peg.3069.
- ATP + 2 D-Alanine => ADP + Phosphate + H+ + Ala-Ala in the cytosol. D-AlanineD-Alanine ligase (ADP-forming) (EC 6.3.2.4), encoded by peg.2645.
- ATP + Ala-Ala + UDP-N-acetylmuramoyl-L-alanyl-D-gamma-glutamyl-meso-2-6-diaminopimelate => ADP + Phosphate + H+ + UDP-N-acetylmuramoyl-L-alanyl-D-glutamyl-6-carboxy-L-lysyl-D-alanyl- D-alanine in the cytosol. UDP-N-acetylmuramoyl-L-alanyl-D-glutamyl-meso-2,6- (EC 6.3.2.15), encoded by peg.4479.
- H+ [extracellular] + L-Valine [extracellular] <=> H+ [cytosol] + L-Valine [cytosol]. L-valine transport in via proton symport, encoded by peg.886.
- H2O + Acrylamide => NH3 + Acrylate in the cytosol. AMID5 (EC 3.5.1.4), encoded by (peg.1980) or (peg.1985).
- H+ [extracellular] + Deoxycytidine [extracellular] <=> H+ [cytosol] + Deoxycytidine [cytosol]. Deoxycytidine ion-coupled transport, encoded by (peg.2646 and peg.3155) or (peg.3155 and peg.3508) or (peg.3155 and peg.3835) or (peg.3155 and peg.4856).
- H2O + ATP => ADP + Phosphate + H+ in the cytosol. ATP phosphohydrolase (protein-secreting) (EC 3.6.1.3), spontaneous (no gene).
- H+ + 2-isopropyl-3-oxosuccinate => CO2 + 4MOP in the cytosol. 2-Oxo-4-methyl-3-carboxypentanoate decarboxylation, spontaneous (no gene).
- H2O + 5-Hydroxyisourate => CO2 + (R)-Allantoin in the cytosol. rxn04132, spontaneous (no gene).
- H2O + 5-Hydroxyisourate => CO2 + Allantoin in the cytosol. rxn04133, spontaneous (no gene).
- H2O [cytosol] => H2O [extracellular]. H2Ot5, spontaneous (no gene).
- CO2 [extracellular] <=> CO2 [cytosol]. CO2 transport via diffusion, spontaneous (no gene).
- O2 [extracellular] <=> O2 [cytosol]. O2 transport via diffusion, spontaneous (no gene).
- L-Glutamate5-semialdehyde => H2O + H+ + 1-Pyrroline-5-carboxylate in the cytosol. L-glutamate 5-semialdehyde dehydratase (spontaneous), spontaneous (no gene).
- H+ + 2-Amino-3-oxo-4-phosphonooxybutyrate => CO2 + 3-Amino-2-oxopropyl phosphate in the cytosol. rxn05116, spontaneous (no gene).
- L-2-Amino-6-oxopimelate => H2O + H+ + tetrahydrodipicolinate in the cytosol. rxn03012 (EC 3.5.99.-), spontaneous (no gene).
- 2 H+ + Carbamate <=> CO2 + NH3 in the cytosol. carbamate hydro-lyase (EC 4.2.1.104), spontaneous (no gene).
- H+ + L-2-Amino-acetoacetate => CO2 + Aminoacetone in the cytosol. L-2-amino-3-oxobutanoate decarboxylation (spontaneous), spontaneous (no gene).
- H+ + 5-Hydroxy-2-oxo-4-ureido-2,5-dihydro-1H-imidazole-5-carboxylate => CO2 + (R)-Allantoin in the cytosol. rxn04457, spontaneous (no gene).
- H+ + 5-Hydroxy-2-oxo-4-ureido-2,5-dihydro-1H-imidazole-5-carboxylate => CO2 + Allantoin in the cytosol. rxn04456 (EC 4.1.1.-), spontaneous (no gene).
- 2-Aminoadipate 6-semialdehyde => H2O + H+ + delta1-Piperideine-6-L-carboxylate in the cytosol. 2-Aminoadipate 6-semialdehyde (EC 1.4.1.18), spontaneous (no gene).
- 2-Oxo-6-aminocaproate => H2O + H+ + delta1-Piperideine-2-carboxylate in the cytosol. 6-Amino-2-oxohexanoate cyclation, spontaneous (no gene).
- Urea [extracellular] <=> Urea [cytosol]. Urea transport via facilitate diffusion, spontaneous (no gene).
- Cl- [extracellular] <=> Cl- [cytosol]. chlorideion transport out via diffusion, encoded by UNIVERSAL.
- H2O [cytosol] + ATP [cytosol] + Mg_Mg [extracellular] => ADP [cytosol] + Phosphate [cytosol] + H+ [cytosol] + Mg_Mg [cytosol]. magnesium transport via ABC system (EC 3.6.3.2, 7.2.2.m), encoded by UNIVERSAL.
- H2O [cytosol] + ATP [cytosol] + fe3 [extracellular] => ADP [cytosol] + Phosphate [cytosol] + H+ [cytosol] + fe3 [cytosol]. Fe3+-ABC transport (EC 3.6.3.30, 7.2.2.e), encoded by UNIVERSAL.
- H2O + NAD + Glycolaldehyde <=> NADH + 2 H+ + Glycolate in the cytosol. glycolaldehyde:NAD+ oxidoreductase (EC 1.2.1.21), encoded by GAPFILLING.
- NADP + Glycolate <=> NADPH + Glyoxalate + H+ in the cytosol. Glycolate:NADP+ oxidoreductase (EC 1.1.1.79), encoded by GAPFILLING.
- H2O + NAD + Glyoxalate <=> NADH + 2 H+ + Oxalate in the cytosol. aldehyde dehydrogenase (glyoxylate, NAD), encoded by (peg.2082) or (peg.2230) or (peg.4012).
- ATP + Toxopyrimidine <=> ADP + 4-Amino-5-phosphomethyl-2-methylpyrimidine in the cytosol. ATP:4-amino-5-hydroxymethyl-2-methylpyrimidine 5-phosphotransferase (EC 2.7.1.49), encoded by GAPFILLING.
- ATP + 4-Amino-5-phosphomethyl-2-methylpyrimidine <=> ADP + 4-Amino-2-methyl-5-diphosphomethylpyrimidine in the cytosol. ATP:4-amino-2-methyl-5-phosphomethylpyrimidine phosphotransferase (EC 2.7.4.7), encoded by GAPFILLING.
- ADP-D-glycero-D-manno-heptose <=> ADP-L-glycero-D-manno-heptose in the cytosol. ADP-D-glycero-D-manno-heptose 6-epimerase (EC 5.1.3.20), encoded by GAPFILLING.
- ADP-L-glycero-D-manno-heptose + heptosyl-kdo2-lipidA <=> ADP + heptosyl-heptosyl-kdo2-lipidA in the cytosol. heptosyltransferase II (LPS core synthesis) (EC 2.4.1.-), encoded by peg.69.
- ATP + heptosyl-heptosyl-kdo2-lipidA <=> ADP + phospho-heptosyl-heptosyl-kdo2-lipidA in the cytosol. LPS heptose kinase I (LPS core synthesis) (EC 2.7.-.-), encoded by GAPFILLING.
- ADP-L-glycero-D-manno-heptose + phospho-heptosyl-heptosyl-kdo2-lipidA <=> ADP + heptosyl-phospho-heptosyl-heptosyl-kdo2-lipidA in the cytosol. heptosyltransferase III (LPS core synthesis) (EC 2.4.1.-), encoded by GAPFILLING.
- ATP + heptosyl-phospho-heptosyl-heptosyl-kdo2-lipidA <=> ADP + phospho-heptosyl-phospho-heptosyl-heptosyl-kdo2-lipidA in the cytosol. LPS heptose kinase II (LPS core synthesis), encoded by GAPFILLING.
- CMP-KDO + phospho-heptosyl-phospho-heptosyl-heptosyl-kdo2-lipidA <=> CMP + kdo-phospho-heptosyl-phospho-heptosyl-heptosyl-kdo2-lipidA in the cytosol. 3-deoxy-D-manno-octulosonic acid transferase III (LPS core biosynthesis), encoded by GAPFILLING.
- kdo2-lipid a + ADP-L-glycero-D-manno-heptose <=> ADP + heptosyl-kdo2-lipidA in the cytosol. heptosyltransferase I (LPS core synthesis) (EC 2.4.1.-), encoded by GAPFILLING.
- H2O + 5-Amino-6--5-phosphoribitylaminouracil => Phosphate + H+ + 4--1-D-Ribitylamino-5-aminouracil in the cytosol. pyrimidine phosphatase (EC 3.1.3.-), encoded by GAPFILLING.
- NADH + H+ + But-2-enoyl-[acyl-carrier protein] => NAD + Butyryl-ACP in the cytosol. Butyryl-[acyl-carrier protein]:malonyl-CoA (EC 1.3.1.9), encoded by GAPFILLING.
- NADH + H+ + (2E)-Tetradecenoyl-[acp] => NAD + Myristoyl-ACP in the cytosol. Tetradecanoyl-[acyl-carrier protein]:malonyl-CoA (EC 1.3.1.9), encoded by GAPFILLING.
- NADH + H+ + (2E)-Dodecenoyl-[acp] => NAD + Dodecanoyl-ACP in the cytosol. Dodecanoyl-[acyl-carrier protein]:malonyl-CoA (EC 1.3.1.9), encoded by GAPFILLING.
- NADH + H+ + (2E)-Octenoyl-[acp] => NAD + Octanoyl-ACP in the cytosol. Octanoyl-[acyl-carrier protein]:malonyl-CoA (EC 1.3.1.9), encoded by GAPFILLING.
- NADH + H+ + (2E)-Hexenoyl-[acp] => NAD + Hexanoyl-ACP in the cytosol. Hexanoyl-[acyl-carrier protein]:malonyl-CoA (EC 1.3.1.9), encoded by GAPFILLING.
- NADH + H+ + (2E)-Decenoyl-[acp] => NAD + Decanoyl-ACP in the cytosol. Decanoyl-[acyl-carrier protein]:malonyl-CoA (EC 1.3.1.9), encoded by GAPFILLING.
- NADH + H+ + (2E)-Hexadecenoyl-[acp] => NAD + hexadecanoyl-acp in the cytosol. Hexadecanoyl-[acyl-carrier protein]:malonyl-CoA (EC 1.3.1.9), encoded by GAPFILLING.
- H+ + hexadecanoyl-acp + Malonyl-acyl-carrierprotein- => CO2 + ACP + 3-Oxooctodecanoyl-ACP in the cytosol. 3-Oxooctodecanoyl-ACP:malonyl-[acyl-carrier-protein] C-acyltransferase (decarboxylating) (EC 2.3.1.0), encoded by (peg.1650 and peg.1652 and peg.2024) or (peg.2020 and peg.2024) or (peg.2024 and peg.3125) or (peg.2024 and peg.3147).
- NADPH + H+ + 3-Oxooctodecanoyl-ACP <=> NADP + 3-Hydroxyoctodecanoyl-ACP in the cytosol. 3-Hydroxyoctodecanoyl-ACP:NADP+ oxidoreductase (EC 1.1.1.0), encoded by (peg.1844) or (peg.2022).
- 3-Hydroxyoctodecanoyl-ACP <=> H2O + trans-Octodec-2-enoyl-ACP in the cytosol. trans-Octodec-2-enoyl-ACP hydro-lyase (EC 4.2.1.0), encoded by peg.3235.
- NADPH + H+ + trans-Octodec-2-enoyl-ACP => NADP + Octodecanoyl-ACP in the cytosol. Octodecanoyl-ACP:NADP+ oxidoreductase (A-specific) (EC 1.3.1.0), encoded by GAPFILLING.
- H+ [extracellular] + 5-Methylthio-D-ribose [extracellular] <=> H+ [cytosol] + 5-Methylthio-D-ribose [cytosol]. 5-Methylthio-D-ribose transport in/out via proton symport, encoded by GAPFILLING.
- H+ [extracellular] + L-Lactate [extracellular] <=> H+ [cytosol] + L-Lactate [cytosol]. L-lactate reversible transport via proton symport, encoded by GAPFILLING.
- H2O [cytosol] + ATP [cytosol] + Ca2+ [extracellular] => ADP [cytosol] + Phosphate [cytosol] + Ca2+ [cytosol] + H+ [cytosol]. calcium transport via ABC system (EC 3.6.3.-), encoded by AUTOCOMPLETION.
- L-Lysine [extracellular] + H+ [extracellular] + Cadaverine [cytosol] <=> L-Lysine [cytosol] + H+ [cytosol] + Cadaverine [extracellular]. Lysine/Cadaverine antiporter, encoded by peg.2320.
- L-Lysine [cytosol] + H+ [extracellular] <=> L-Lysine [extracellular] + H+ [cytosol]. LYSt3r, encoded by (peg.1385) or (peg.1947) or (peg.2151) or (peg.2638 and peg.2639).
- H2O [cytosol] + ATP [cytosol] + Cu2+ [extracellular] => ADP [cytosol] + Phosphate [cytosol] + Cu2+ [cytosol] + H+ [cytosol]. Copper transport via ABC system, encoded by (peg.2393) or (peg.3157).
- H2O [cytosol] + ATP [cytosol] + Cu2+ [cytosol] => ADP [cytosol] + Phosphate [cytosol] + Cu2+ [extracellular] + H+ [cytosol]. Copper export via ATPase (EC 3.6.3.-, 3.6.3.4, 3.A.3.-.-), encoded by (peg.2393) or (peg.3157).